teichuronic acid biosynthesis (B. subtilis 168) in Segatella copri DSM 18205
Subsystem of Generated by homology with MetaCyc database (JunGeng/Microbiota-D3), a genome-scale metabolic model of Segatella copri DSM 18205. It holds 4 reactions and 5 genes.

1. teichuronic acid transporter (TRANS-RXN-322)
   →
   Genes: LK433_RS03345

2. UDP-glucose 6-dehydrogenase;UDP-glucose dehydrogenase (UGD-RXN), EC 1.1.1.22
   UDP-alpha-D-glucose + 2 NAD+ + H2O → 2 NADH + 3 H+ + UDP-alpha-D-glucuronate  (system)
   Genes: LK433_RS06890 or LK433_RS14525
   Rhea 23597; KEGG R00286

3. UDP-N-acetylglucosamine C4-epimerase;UDP-N-acetylgalactosamine 4-epimerase;UDP-N-acetylglucosamine 4-epimerase;UDP-N-acetylglucosamine 4'-epimerase;UDP-N-acetyl-glucosamine 4-epimerase (UDP-N-ACETYLGLUCOSAMINE-4-EPIMERASE-RXN), EC 5.1.3.7
   UDP-N-acetyl-alpha-D-glucosamine ⇌ UDP-N-acetyl-alpha-D-galactosamine  (system)
   Genes: galE
   Rhea 20520; KEGG R00418

4. undecaprenyl-phosphate N-acetylgalactosaminyl 1-phosphate transferase;UDP-N-acetylgalactosamine-undecaprenyl-phosphate N-acetylgalactosaminephosphotransferase (RXN-14571), EC 2.7.8.40
   UDP-N-acetyl-alpha-D-galactosamine + di-trans,octa-cis-undecaprenyl phosphate → N-acetyl-alpha-D-galactosaminyldiphospho-ditrans,octacis-undecaprenol + UMP  (system)
   Genes: WP_040552784.1